Organism: Pseudomonas aeruginosa PAO1
Source: PAMDB

Proteins:
Glycerol-3-phosphate acyltransferase (plsB, PA3673)

Metabolites:
Coenzyme A; Dihydroxyacetone phosphate; NADP; NADPH; Pyrophosphate; DG(15:0/16:1(9Z)/0:0); Hydrogen Ion; Cytidine triphosphate; Glycerol 3-phosphate; Stearoyl-CoA

Pathway: phospholipid biosynthesis CDP-DG(15:0/16:1(9Z))